# Sphingolipid metabolism - Plantactinospora sp. KBS50
KEGG pathway plk00600
Organism: Plantactinospora sp. KBS50 (Prokaryotes > Bacteria > Actinomycetota > Plantactinospora)
Projected from a reference pathway through KEGG orthologs, so not all of it need apply to this organism.
Class: Metabolism > Lipid metabolism

## Reactions
- Sphingosine 1-phosphate => Ethanolamine phosphate. Sphingosine 1-phosphate <=> Ethanolamine phosphate + Hexadecenal (R06516, EC 4.1.2.27). Catalysed by sphinganine-1-phosphate aldolase: CIK06_03865.
- Sphinganine 1-phosphate => Ethanolamine phosphate. Sphinganine 1-phosphate <=> Ethanolamine phosphate + Hexadecanal (R02464, EC 4.1.2.27). Catalysed by sphinganine-1-phosphate aldolase: CIK06_03865.
- Digalactosylceramide => Galactosylceramide. Digalactosylceramide + H2O <=> Galactosylceramide + D-Galactose (R04019, EC 3.2.1.22). Catalysed by alpha-galactosidase: CIK06_15130.
- Sulfatide => Galactosylceramide. Sulfatide + H2O <=> Galactosylceramide + Sulfate (R04856, EC 3.1.6.8). Catalysed by arylsulfatase A: CIK06_17085.
- Glucosylceramide => N-Acylsphingosine. Glucosylceramide + H2O <=> D-Glucose + N-Acylsphingosine (R01498, EC 3.2.1.45). Catalysed by glucosylceramidase: CIK06_25545.
- Lactosylceramide sulfate => Lactosylceramide. Lactosylceramide sulfate + H2O <=> Lactosylceramide + Sulfate (R12961, EC 3.1.6.8). Catalysed by arylsulfatase A: CIK06_17085.
- Gangliotriaosylceramide-II3 sulfate => Lactosylceramide sulfate. Gangliotriaosylceramide-II3 sulfate + H2O <=> Lactosylceramide sulfate + N-Acetyl-D-galactosamine (R12963, EC 3.2.1.52). Catalysed by hexosaminidase: CIK06_21845.
- Globoside => alpha-D-Galactosyl-(1->4)-beta-D-galactosyl-(1->4)-beta-D-glucosyl-(1<->1)-ceramide. alpha-D-Galactosyl-(1->4)-beta-D-galactosyl-(1->4)-beta-D-glucosyl-(1<->1)-ceramide + N-Acetyl-D-galactosamine <=> Globoside + H2O (R04184, EC 3.2.1.52). Catalysed by hexosaminidase: CIK06_21845.
- alpha-D-Galactosyl-(1->4)-beta-D-galactosyl-(1->4)-beta-D-glucosyl-(1<->1)-ceramide => Lactosylceramide. alpha-D-Galactosyl-(1->4)-beta-D-galactosyl-(1->4)-beta-D-glucosyl-(1<->1)-ceramide + H2O <=> D-Galactose + Lactosylceramide (R03618, EC 3.2.1.22). Catalysed by alpha-galactosidase: CIK06_15130.
- N-Acetyl-D-galactosaminyl-(N-acetylneuraminyl)-D-galactosyl-D-glucosylceramide => GM3. N-Acetyl-D-galactosaminyl-(N-acetylneuraminyl)-D-galactosyl-D-glucosylceramide + H2O <=> GM3 + N-Acetyl-D-galactosamine (R04586, EC 3.2.1.52). Catalysed by hexosaminidase: CIK06_21845.
- GA2 => Lactosylceramide. GA2 + H2O <=> Lactosylceramide + N-Acetyl-D-galactosamine (R03492, EC 3.2.1.52). Catalysed by hexosaminidase: CIK06_21845.
- D-Glucosylsphingosine => Sphingosine. D-Glucosylsphingosine + H2O <=> D-Glucose + Sphingosine (R13178, EC 3.2.1.45). Catalysed by glucosylceramidase: CIK06_25545.
